Cardiolipin Biosynthesis CL(8:0/14:0/i-14:0/23:0) (SMP0309109)

Organism: Mus musculus
Category: Metabolite Pathway / Metabolic

Description
Cardiolipin (CL) is an important component of the inner mitochondrial membrane where it constitutes about 20% of the total lipid composition. It is essential for the optimal function of numerous enzymes that are involved in mitochondrial energy metabolism (Wikipedia). Cardiolipin biosynthesis occurs mainly in the mitochondria, but there also exists an alternative synthesis route for CDP-diacylglycerol that takes place in the endoplasmic reticulum. This second route may supplement this pathway. All membrane-localized enzymes are coloured dark green in the image. First, dihydroxyacetone phosphate (or glycerone phosphate) from glycolysis is used by the cytosolic enzyme glycerol-3-phosphate dehydrogenase [NAD(+)] to synthesize sn-glycerol 3-phosphate. Second, the mitochondrial outer membrane enzyme glycerol-3-phosphate acyltransferase esterifies an acyl-group to the sn-1 position of sn-glycerol 3-phosphate to form 1-acyl-sn-glycerol 3-phosphate (lysophosphatidic acid or LPA). Third, the enzyme 1-acyl-sn-glycerol-3-phosphate acyltransferase converts LPA into phosphatidic acid (PA or 1,2-diacyl-sn-glycerol 3-phosphate) by esterifying an acyl-group to the sn-2 position of the glycerol backbone. PA is then transferred to the inner mitochondrial membrane to continue cardiolipin synthesis. Fourth, magnesium-dependent phosphatidate cytidylyltransferase catalyzes the conversion of PA into CDP-diacylglycerol. Fifth, CDP-diacylglycerol--glycerol-3-phosphate 3-phosphatidyltransferase synthesizes phosphatidylglycerophosphate (PGP). Sixth, phosphatidylglycerophosphatase and protein-tyrosine phosphatase dephosphorylates PGP to form phosphatidylglycerol (PG). Last, cardiolipin synthase catalyzes the synthesis of cardiolipin by transferring a phosphatidyl group from a second CDP-diacylglycerol to PG. It requires a divalent metal cation cofactor.

Reactions among these elements
1. Dihydroxyacetone phosphate + NADH => Glycerol 3-phosphate + NAD; catalyst: Glycerol-3-phosphate dehydrogenase [NAD(+)], cytoplasmic (Gpd1)
2. Octanoyl-CoA + Glycerol 3-phosphate => Coenzyme A + LysoPA(8:0/0:0); catalyst: Glycerol-3-phosphate acyltransferase (Gpam)
3. LysoPA(8:0/0:0) + Tetradecanoyl-CoA  => Coenzyme A + PA(8:0/14:0); catalyst: 1-Acyl-sn-glycerol-3-phosphate acyltransferase epsilon

Proteins
Glycerol-3-phosphate dehydrogenase [NAD(+)], cytoplasmic (Gpd1, P13707); Glycerol-3-phosphate dehydrogenase [NAD(+)], cytoplasmic (Gpd1, Q5DTS5); 1-Acyl-sn-glycerol-3-phosphate acyltransferase epsilon (Agpat5, Q9D1E8); 1-acyl-sn-glycerol-3-phosphate acyltransferase epsilon (Agpat5, Q8CGN6); Phosphatidate cytidylyltransferase 2 (Cds2, Q99L43); Phosphatidate cytidylyltransferase 2 (Cds2, Q6NSU1); CDP-diacylglycerol--glycerol-3-phosphate 3-phosphatidyltransferase, mitochondrial (Pgs1, Q8BHF7); CDP-diacylglycerol--glycerol-3-phosphate 3-phosphatidyltransferase, mitochondrial (Pgs1, Q8R4R7); Phosphatidylglycerophosphatase and protein-tyrosine phosphatase 1 (Ptpmt1, Q66GT5); Phosphatidylglycerophosphatase and protein-tyrosine phosphatase 1 (Ptpmt1, Q9D622); Glycerol-3-phosphate acyltransferase; Cardiolipin synthase

Genes in the diagram
Gpam, Crls1

Metabolites
Coenzyme A; Cytidine monophosphate; Cytidine triphosphate; Dihydroxyacetone phosphate; Glycerol 3-phosphate; Hydrogen Ion; LysoPA(8:0/0:0); NAD; NADH; Octanoyl-CoA; PA(8:0/14:0); PG(16:0/16:0); Phosphate; Pyrophosphate; Tetradecanoyl-CoA ; Water

References
PMID 3027100, PMID 3755721, PMID 3015943, PMID 1721057, PMID 16682971, PMID 16141072